One subsystem of Carnobacterium_maltaromaticum_A42_bc86__testmultiplegenomes.RAST.fbamodel (TheMEMOLab/SalmonMicrobialGenomeAtlas_SMGA), a genome-scale metabolic model of Carnobacterium maltaromaticum: 6 reactions and 9 genes.
The model file names no subsystems; reactions are grouped by the subsystem or pathway that their identifiers have in BiGG, VMH, KEGG or MetaCyc, so a group may be only a fragment of its pathway.

reaction | equation | compartment | EC | gene rule | PMID
1D myo Inositol 1 phosphate phosphohydrolase | H2O + Inositol 1-phosphate → Phosphate + L-Inositol | cytosol_0 | 3.1.3.25 | Carnobacterium_maltaromaticum_A42_bc86__testmultiplegenomes.RAST.CDS.1756 | -
ATP:5-dehydro-2-deoxy-D-gluconate 6-phosphotransferase | ATP + 5-Dehydro-2-deoxy-D-gluconate → ADP + H+ + DKHP | cytosol_0 | 2.7.1.92 | Carnobacterium_maltaromaticum_A42_bc86__testmultiplegenomes.RAST.CDS.2874 or Carnobacterium_maltaromaticum_A42_bc86__testmultiplegenomes.RAST.CDS.2876 or Carnobacterium_maltaromaticum_A42_bc86__testmultiplegenomes.RAST.CDS.2875 | -
2 Deoxy 5 keto D gluconic acid 6 phosphate Dihydroxyacetone phosphate lyase | DKHP ⇌ Glycerone-phosphate + 3-Oxopropanoate | cytosol_0 | 4.1.2.29 | Carnobacterium_maltaromaticum_A42_bc86__testmultiplegenomes.RAST.CDS.2865 | -
5 Deoxy glucuranate isomerase | 5-Deoxy glucuronic acid ⇌ DKH | cytosol_0 | 5.3.1.- | Carnobacterium_maltaromaticum_A42_bc86__testmultiplegenomes.RAST.CDS.2877 | -
1D myo Inositol 4 phosphate phosphohydrolase | H2O + Inositol 4-phosphate → Phosphate + L-Inositol | cytosol_0 | 3.1.3.25 | Carnobacterium_maltaromaticum_A42_bc86__testmultiplegenomes.RAST.CDS.1756 | -
2,4,6/3,5-Pentahydroxycyclohexanone hydro-lyase | 2-Inosose → H2O + DKDI | cytosol_0 | 4.2.1.44 | Carnobacterium_maltaromaticum_A42_bc86__testmultiplegenomes.RAST.CDS.932 or Carnobacterium_maltaromaticum_A42_bc86__testmultiplegenomes.RAST.CDS.933 or Carnobacterium_maltaromaticum_A42_bc86__testmultiplegenomes.RAST.CDS.2868 | -

Genes: Carnobacterium_maltaromaticum_A42_bc86__testmultiplegenomes.RAST.CDS.1756, Carnobacterium_maltaromaticum_A42_bc86__testmultiplegenomes.RAST.CDS.2874, Carnobacterium_maltaromaticum_A42_bc86__testmultiplegenomes.RAST.CDS.2876, Carnobacterium_maltaromaticum_A42_bc86__testmultiplegenomes.RAST.CDS.2875, Carnobacterium_maltaromaticum_A42_bc86__testmultiplegenomes.RAST.CDS.2865, Carnobacterium_maltaromaticum_A42_bc86__testmultiplegenomes.RAST.CDS.2877, Carnobacterium_maltaromaticum_A42_bc86__testmultiplegenomes.RAST.CDS.932, Carnobacterium_maltaromaticum_A42_bc86__testmultiplegenomes.RAST.CDS.933, Carnobacterium_maltaromaticum_A42_bc86__testmultiplegenomes.RAST.CDS.2868

Subsystem: Inositol phosphate metabolism